Transport, Inner Membrane in an organism or community that the file does not name (part 1 of 2)
Subsystem of iECUMN_1333 (pascalaldo/bigg_models_data), a genome-scale metabolic model of an organism or community that the file does not name. It holds 328 reactions and 236 genes.
The model file names no subsystems; reactions are grouped by the subsystem or pathway that their identifiers have in BiGG, VMH, KEGG or MetaCyc, so a group may be only a fragment of its pathway.

1. 1,2 diacylglycerol transport via flipping (periplasm to cytoplasm, n-C12:0) (12DGR120tipp)
   1,2-Diacyl-sn-glycerol (didodecanoyl, n-C12:0) [periplasm] => 1,2-Diacyl-sn-glycerol (didodecanoyl, n-C12:0) [cytosol]

2. 1,2 diacylglycerol transport via flipping (periplasm to cytoplasm, n-C14:0) (12DGR140tipp)
   1,2-Diacyl-sn-glycerol (ditetradecanoyl, n-C14:0) [periplasm] => 1,2-Diacyl-sn-glycerol (ditetradecanoyl, n-C14:0) [cytosol]

3. 1,2 diacylglycerol transport via flipping (periplasm to cytoplasm, n-C14:1) (12DGR141tipp)
   1,2-Diacyl-sn-glycerol (ditetradec-7-enoyl, n-C14:1) [periplasm] => 1,2-Diacyl-sn-glycerol (ditetradec-7-enoyl, n-C14:1) [cytosol]

4. 1,2 diacylglycerol transport via flipping (periplasm to cytoplasm, n-C16:0) (12DGR160tipp)
   1,2-Diacyl-sn-glycerol (dihexadecanoyl, n-C16:0) [periplasm] => 1,2-Diacyl-sn-glycerol (dihexadecanoyl, n-C16:0) [cytosol]

5. 1,2 diacylglycerol transport via flipping (periplasm to cytoplasm, n-C16:1) (12DGR161tipp)
   1,2-Diacyl-sn-glycerol (dihexadec-9-enoyl, n-C16:1) [periplasm] => 1,2-Diacyl-sn-glycerol (dihexadec-9-enoyl, n-C16:1) [cytosol]

6. 1,2 diacylglycerol transport via flipping (periplasm to cytoplasm, n-C18:0) (12DGR180tipp)
   1,2-Diacyl-sn-glycerol (dioctadecanoyl, n-C18:0) [periplasm] => 1,2-Diacyl-sn-glycerol (dioctadecanoyl, n-C18:0) [cytosol]

7. 1,2 diacylglycerol transport via flipping (periplasm to cytoplasm, n-C18:1) (12DGR181tipp)
   1,2-Diacyl-sn-glycerol (dioctadec-11-enoyl, n-C18:1) [periplasm] => 1,2-Diacyl-sn-glycerol (dioctadec-11-enoyl, n-C18:1) [cytosol]

8. (R)-Propane-1,2-diol facilitated transport (periplasm) (12PPDRtpp)
   (R)-Propane-1,2-diol [periplasm] <=> (R)-Propane-1,2-diol [cytosol]

9. (S)-Propane-1,2-diol facilitated transport (periplasm) (12PPDStpp)
   (S)-Propane-1,2-diol [periplasm] <=> (S)-Propane-1,2-diol [cytosol]

10. 1,4-alpha-D-glucan transport via ABC system (periplasm) (14GLUCANabcpp)
   1,4-alpha-D-glucan [periplasm] + ATP [cytosol] + H2O [cytosol] => 1,4-alpha-D-glucan [cytosol] + ADP [cytosol] + H+ [cytosol] + Phosphate [cytosol]
   Genes: ECUMN_4568 and ECUMN_4567 and ECUMN_4566 and ECUMN_4569

11. 2,3-diaminopropionate transport in via proton symport (23DAPPAt2pp)
   2,3-diaminopropionate [periplasm] + H+ [periplasm] => 2,3-diaminopropionate [cytosol] + H+ [cytosol]

12. 2-Acyl-sn-glycero-3-phosphatidate (n-C12:0) transporter via facilitated diffusion (periplasm) (2AGPA120tipp)
   2-dodecanoyl-sn-glycerol 3-phosphate [periplasm] => 2-dodecanoyl-sn-glycerol 3-phosphate [cytosol]
   Genes: ECUMN_3162

13. 2-Acyl-sn-glycero-3-phosphatidate (n-C14:0) transporter via facilitated diffusion (periplasm) (2AGPA140tipp)
   2-tetradecanoyl-sn-glycerol 3-phosphate [periplasm] => 2-tetradecanoyl-sn-glycerol 3-phosphate [cytosol]
   Genes: ECUMN_3162

14. 2-Acyl-sn-glycero-3-phosphatidate (n-C14:1) transporter via facilitated diffusion (periplasm) (2AGPA141tipp)
   2-tetradec-7-enoyl-sn-glycerol 3-phosphate [periplasm] => 2-tetradec-7-enoyl-sn-glycerol 3-phosphate [cytosol]
   Genes: ECUMN_3162

15. 2-Acyl-sn-glycero-3-phosphatidate (n-C16:0) transporter via facilitated diffusion (periplasm) (2AGPA160tipp)
   2-hexadecanoyl-sn-glycerol 3-phosphate [periplasm] => 2-hexadecanoyl-sn-glycerol 3-phosphate [cytosol]
   Genes: ECUMN_3162

16. 2-Acyl-sn-glycero-3-phosphatidate (n-C16:1) transporter via facilitated diffusion (periplasm) (2AGPA161tipp)
   2-hexadec-9-enoyl-sn-glycerol 3-phosphate [periplasm] => 2-hexadec-9-enoyl-sn-glycerol 3-phosphate [cytosol]
   Genes: ECUMN_3162

17. 2-Acyl-sn-glycero-3-phosphatidate (n-C18:0) transporter via facilitated diffusion (periplasm) (2AGPA180tipp)
   2-octadecanoyl-sn-glycerol 3-phosphate [periplasm] => 2-octadecanoyl-sn-glycerol 3-phosphate [cytosol]
   Genes: ECUMN_3162

18. 2-Acyl-sn-glycero-3-phosphatidate (n-C18:1) transporter via facilitated diffusion (periplasm) (2AGPA181tipp)
   2-octadec-11-enoyl-sn-glycerol 3-phosphate [periplasm] => 2-octadec-11-enoyl-sn-glycerol 3-phosphate [cytosol]
   Genes: ECUMN_3162

19. 2-Acyl-sn-glycero-3-phosphoethanolamine (n-C12:0) transporter via facilitated diffusion (periplasm) (2AGPE120tipp)
   2-Acyl-sn-glycero-3-phosphoethanolamine (n-C12:0) [periplasm] => 2-Acyl-sn-glycero-3-phosphoethanolamine (n-C12:0) [cytosol]
   Genes: ECUMN_3162

20. 2-Acyl-sn-glycero-3-phosphoethanolamine (n-C14:0) transporter via facilitated diffusion (periplasm) (2AGPE140tipp)
   2-Acyl-sn-glycero-3-phosphoethanolamine (n-C14:0) [periplasm] => 2-Acyl-sn-glycero-3-phosphoethanolamine (n-C14:0) [cytosol]
   Genes: ECUMN_3162

21. 2-Acyl-sn-glycero-3-phosphoethanolamine (n-C14:1) transporter via facilitated diffusion (periplasm) (2AGPE141tipp)
   2-Acyl-sn-glycero-3-phosphoethanolamine (n-C14:1) [periplasm] => 2-Acyl-sn-glycero-3-phosphoethanolamine (n-C14:1) [cytosol]
   Genes: ECUMN_3162

22. 2-Acyl-sn-glycero-3-phosphoethanolamine (n-C16:0) transporter via facilitated diffusion (periplasm) (2AGPE160tipp)
   2-Acyl-sn-glycero-3-phosphoethanolamine (n-C16:0) [periplasm] => 2-Acyl-sn-glycero-3-phosphoethanolamine (n-C16:0) [cytosol]
   Genes: ECUMN_3162

23. 2-Acyl-sn-glycero-3-phosphoethanolamine (n-C16:1) transporter via facilitated diffusion (periplasm) (2AGPE161tipp)
   2-Acyl-sn-glycero-3-phosphoethanolamine (n-C16:1) [periplasm] => 2-Acyl-sn-glycero-3-phosphoethanolamine (n-C16:1) [cytosol]
   Genes: ECUMN_3162

24. 2-Acyl-sn-glycero-3-phosphoethanolamine (n-C18:0) transporter via facilitated diffusion (periplasm) (2AGPE180tipp)
   2-Acyl-sn-glycero-3-phosphoethanolamine (n-C18:0) [periplasm] => 2-Acyl-sn-glycero-3-phosphoethanolamine (n-C18:0) [cytosol]
   Genes: ECUMN_3162

25. 2-Acyl-sn-glycero-3-phosphoethanolamine (n-C18:1) transporter via facilitated diffusion (periplasm) (2AGPE181tipp)
   2-Acyl-sn-glycero-3-phosphoethanolamine (n-C18:1) [periplasm] => 2-Acyl-sn-glycero-3-phosphoethanolamine (n-C18:1) [cytosol]
   Genes: ECUMN_3162

26. 2-Acyl-sn-glycero-3-phosphoglycerol (n-C12:0) transporter via facilitated diffusion (periplasm) (2AGPG120tipp)
   2-Acyl-sn-glycero-3-phosphoglycerol (n-C12:0) [periplasm] => 2-Acyl-sn-glycero-3-phosphoglycerol (n-C12:0) [cytosol]
   Genes: ECUMN_3162

27. 2-Acyl-sn-glycero-3-phosphoglycerol (n-C14:0) transporter via facilitated diffusion (periplasm) (2AGPG140tipp)
   2-Acyl-sn-glycero-3-phosphoglycerol (n-C14:0) [periplasm] => 2-Acyl-sn-glycero-3-phosphoglycerol (n-C14:0) [cytosol]
   Genes: ECUMN_3162

28. 2-Acyl-sn-glycero-3-phosphoglycerol (n-C14:1) transporter via facilitated diffusion (periplasm) (2AGPG141tipp)
   2-Acyl-sn-glycero-3-phosphoglycerol (n-C14:1) [periplasm] => 2-Acyl-sn-glycero-3-phosphoglycerol (n-C14:1) [cytosol]
   Genes: ECUMN_3162

29. 2-Acyl-sn-glycero-3-phosphoglycerol (n-C16:0) transporter via facilitated diffusion (periplasm) (2AGPG160tipp)
   2-Acyl-sn-glycero-3-phosphoglycerol (n-C16:0) [periplasm] => 2-Acyl-sn-glycero-3-phosphoglycerol (n-C16:0) [cytosol]
   Genes: ECUMN_3162

30. 2-Acyl-sn-glycero-3-phosphoglycerol (n-C16:1) transporter via facilitated diffusion (periplasm) (2AGPG161tipp)
   2-Acyl-sn-glycero-3-phosphoglycerol (n-C16:1) [periplasm] => 2-Acyl-sn-glycero-3-phosphoglycerol (n-C16:1) [cytosol]
   Genes: ECUMN_3162

31. 2-Acyl-sn-glycero-3-phosphoglycerol (n-C18:0) transporter via facilitated diffusion (periplasm) (2AGPG180tipp)
   2-Acyl-sn-glycero-3-phosphoglycerol (n-C18:0) [periplasm] => 2-Acyl-sn-glycero-3-phosphoglycerol (n-C18:0) [cytosol]
   Genes: ECUMN_3162

32. 2-Acyl-sn-glycero-3-phosphoglycerol (n-C18:1) transporter via facilitated diffusion (periplasm) (2AGPG181tipp)
   2-Acyl-sn-glycero-3-phosphoglycerol (n-C18:1) [periplasm] => 2-Acyl-sn-glycero-3-phosphoglycerol (n-C18:1) [cytosol]
   Genes: ECUMN_3162

33. 3-hydroxypropionate transport via proton symport (periplasm) (3HPPtpp)
   3-Hydroxypropanoate [cytosol] + H+ [cytosol] => 3-Hydroxypropanoate [periplasm] + H+ [periplasm]

34. 5-Dehydro-D-gluconate transport via proton symport, reversible (periplasm) (5DGLCNt2rpp)
   5-Dehydro-D-gluconate [periplasm] + H+ [periplasm] <=> 5-Dehydro-D-gluconate [cytosol] + H+ [cytosol]
   Genes: ECUMN_4797

35. 5-Methylthio-D-ribose transport via proton symport (periplasm) (5MTRtpp)
   5-Methylthio-D-ribose [cytosol] + H+ [cytosol] => 5-Methylthio-D-ribose [periplasm] + H+ [periplasm]

36. acetoacetate transport via proton symport  (periplasm) (ACACt2pp)
   Acetoacetate [periplasm] + H+ [periplasm] <=> Acetoacetate [cytosol] + H+ [cytosol]
   Genes: ECUMN_2561

37. acetaldehyde reversible transport (periplasm) (ACALDtpp)
   Acetaldehyde [periplasm] <=> Acetaldehyde [cytosol]
   Genes: none (spontaneous)

38. N-Acetyl-D-glucosamine transport via PEP:Pyr PTS  (periplasm) (ACGAptspp)
   N-Acetyl-D-glucosamine [periplasm] + Phosphoenolpyruvate [cytosol] => N-Acetyl-D-glucosamine 6-phosphate [cytosol] + Pyruvate [cytosol]
   Genes: (ECUMN_2739 and ECUMN_1279 and ECUMN_2737 and ECUMN_2738) or (ECUMN_0764 and ECUMN_2737 and ECUMN_2738)

39. pyruvate reversible transport via proton symport (periplasm) (PYRt2rpp)
   H+ [periplasm] + Pyruvate [periplasm] <=> H+ [cytosol] + Pyruvate [cytosol]

40. N-acetyl-D-mannosamine transport via PTS  (periplasm) (ACMANAptspp)
   N-Acetyl-D-mannosamine [periplasm] + Phosphoenolpyruvate [cytosol] => N-Acetyl-D-mannosamine 6-phosphate [cytosol] + Pyruvate [cytosol]
   Genes: ECUMN_2109 and ECUMN_2110 and ECUMN_2111 and ECUMN_2737 and ECUMN_2738

41. N-acetylmuramate transport via PEP:Pyr PTS (periplasm) (ACMUMptspp)
   N-Acetylmuramate [periplasm] + Phosphoenolpyruvate [cytosol] => N-acetylmuramate 6-phosphate [cytosol] + Pyruvate [cytosol]
   Genes: ECUMN_2739 and ECUMN_2750 and ECUMN_2737 and ECUMN_2738

42. N-acetylneuraminate proton symport (periplasm) (ACNAMt2pp)
   N-Acetylneuraminate [periplasm] + H+ [periplasm] => N-Acetylneuraminate [cytosol] + H+ [cytosol]
   Genes: ECUMN_3698

43. O-Acetyl-L-serine export via facilitated transport (ACSERtpp)
   O-Acetyl-L-serine [cytosol] => O-Acetyl-L-serine [periplasm]
   Genes: ECUMN_2903 or ECUMN_1801

44. acetate reversible transport via proton symport (periplasm) (ACt2rpp)
   Acetate [periplasm] + H+ [periplasm] <=> Acetate [cytosol] + H+ [cytosol]

45. Na+/Acetate symport (periplasm) (ACt4pp)
   Acetate [periplasm] + Sodium [periplasm] => Acetate [cytosol] + Sodium [cytosol]
   Genes: ECUMN_4603

46. adenine transport via proton symport (reversible) (periplasm) (ADEt2rpp)
   Adenine [periplasm] + H+ [periplasm] <=> Adenine [cytosol] + H+ [cytosol]
   Genes: ECUMN_4170 or ECUMN_4191

47. adenosine transport in via proton symport (periplasm) (ADNt2pp)
   Adenosine [periplasm] + H+ [periplasm] => Adenosine [cytosol] + H+ [cytosol]
   Genes: ECUMN_3319 or ECUMN_2722

48. Adenosylcobalamin transport via ABC system (periplasm) (ADOCBLabcpp)
   Adenosylcobalamin [periplasm] + ATP [cytosol] + H2O [cytosol] => Adenosylcobalamin [cytosol] + ADP [cytosol] + H+ [cytosol] + Phosphate [cytosol]
   Genes: ECUMN_2002 and ECUMN_2000 and ECUMN_0156

49. 2-oxoglutarate reversible transport via symport (periplasm) (AKGt2rpp)
   2-Oxoglutarate [periplasm] + H+ [periplasm] <=> 2-Oxoglutarate [cytosol] + H+ [cytosol]
   Genes: ECUMN_2913

50. D-alanyl-D-alanine (DalaDala) transport via ABC system (periplasm) (ALAALAabcpp)
   D-Alanyl-D-alanine [periplasm] + ATP [cytosol] + H2O [cytosol] => ADP [cytosol] + D-Alanyl-D-alanine [cytosol] + H+ [cytosol] + Phosphate [cytosol]
   Genes: (ECUMN_1741 and ECUMN_1740 and ECUMN_1739 and ECUMN_1738 and ECUMN_1737) or (ECUMN_4055 and ECUMN_4053 and ECUMN_4052 and ECUMN_4051 and ECUMN_4050)

51. L-alanine transport via ABC system (periplasm) (ALAabcpp)
   L-Alanine [periplasm] + ATP [cytosol] + H2O [cytosol] => ADP [cytosol] + L-Alanine [cytosol] + H+ [cytosol] + Phosphate [cytosol]
   Genes: ECUMN_3916 and ECUMN_3917 and ECUMN_3919 and ECUMN_3922 and ECUMN_3918

52. L-alanine transport in via proton symport (periplasm) (ALAt2pp)
   L-Alanine [periplasm] + H+ [periplasm] => L-Alanine [cytosol] + H+ [cytosol]
   Genes: ECUMN_4743

53. L-alanine transport in via sodium symport (periplasm) (ALAt4pp)
   L-Alanine [periplasm] + Sodium [periplasm] => L-Alanine [cytosol] + Sodium [cytosol]
   Genes: ECUMN_0007

54. allantoin transport in via proton symport (periplasm) (ALLTNt2rpp)
   Allantoin [periplasm] + H+ [periplasm] <=> Allantoin [cytosol] + H+ [cytosol]
   Genes: ECUMN_0551

55. aerobactin transport via ABC system (periplasm) (ARBTNabcpp)
   Aerobactin [periplasm] + ATP [cytosol] + H2O [cytosol] => ADP [cytosol] + Aerobactin [cytosol] + H+ [cytosol] + Phosphate [cytosol]
   Genes: ECUMN_0150 and ECUMN_0148 and ECUMN_0149

56. arbutin transport via PEP:Pyr PTS (periplasm) (ARBTptspp)
   Arbutin [periplasm] + Phosphoenolpyruvate [cytosol] => Arbutin 6-phosphate [cytosol] + Pyruvate [cytosol]
   Genes: ECUMN_3037 and ECUMN_2737 and ECUMN_2738

57. L-ascorbate transport via PEP:Pyr PTS (periplasm) (ASCBptspp)
   L-Ascorbate [periplasm] + Phosphoenolpyruvate [cytosol] => L-ascorbate-6-phosphate [cytosol] + Pyruvate [cytosol]
   Genes: ECUMN_2737 and ECUMN_2738 and ECUMN_4728 and ECUMN_4727 and ECUMN_4726

58. L-asparagine transport via ABC system (periplasm) (ASNabcpp)
   L-Asparagine [periplasm] + ATP [cytosol] + H2O [cytosol] => ADP [cytosol] + L-Asparagine [cytosol] + H+ [cytosol] + Phosphate [cytosol]

59. L-asparagine reversible transport via proton symport (periplasm) (ASNt2rpp)
   L-Asparagine [periplasm] + H+ [periplasm] <=> L-Asparagine [cytosol] + H+ [cytosol]
   Genes: ECUMN_1702

60. arsenite efflux via ATP hydrolysis (periplasm) (ASO3t8pp), EC 3.6.3.16
   arsenite [cytosol] + ATP [cytosol] + H2O [cytosol] => ADP [cytosol] + arsenite [periplasm] + H+ [cytosol] + Phosphate [cytosol]
   Genes: ECUMN_3992

61. L-aspartate transport via ABC system (periplasm) (ASPabcpp), EC 3.6.3.21
   L-Aspartate [periplasm] + ATP [cytosol] + H2O [cytosol] => ADP [cytosol] + L-Aspartate [cytosol] + H+ [cytosol] + Phosphate [cytosol]
   Genes: ECUMN_0749 and ECUMN_0748 and ECUMN_0747 and ECUMN_0746

62. Aspartate transport via proton symport (2 H) (periplasm) (ASPt2_2pp)
   L-Aspartate [periplasm] + 2 H+ [periplasm] => L-Aspartate [cytosol] + 2 H+ [cytosol]
   Genes: ECUMN_4035

63. L-asparate transport via proton symport (3 H) (periplasm) (ASPt2_3pp)
   L-Aspartate [periplasm] + 3 H+ [periplasm] => L-Aspartate [cytosol] + 3 H+ [cytosol]
   Genes: ECUMN_4673 or ECUMN_4655

64. L-aspartate transport in via proton symport (periplasm) (ASPt2pp)
   L-Aspartate [periplasm] + H+ [periplasm] => L-Aspartate [cytosol] + H+ [cytosol]
   Genes: ECUMN_4613

65. beta-alanine transport in via proton symport (periplasm) (BALAt2pp)
   beta-Alanine [periplasm] + H+ [periplasm] => beta-Alanine [cytosol] + H+ [cytosol]
   Genes: ECUMN_4743

66. Biotin transport via proton symport (periplasm) (BTNt2ipp)
   Biotin [periplasm] + H+ [periplasm] => Biotin [cytosol] + H+ [cytosol]

67. butanesulfonate transport via ABC system (periplasm) (BUTSO3abcpp)
   ATP [cytosol] + butanesulfonate [periplasm] + H2O [cytosol] => ADP [cytosol] + butanesulfonate [cytosol] + H+ [cytosol] + Phosphate [cytosol]
   Genes: (ECUMN_1132 and ECUMN_1129 and ECUMN_1130) or (ECUMN_0405 and ECUMN_0406 and ECUMN_0407)

68. Butyrate transport via proton symport, reversible (periplasm) (BUTt2rpp)
   Butyrate (n-C4:0) [periplasm] + H+ [periplasm] <=> Butyrate (n-C4:0) [cytosol] + H+ [cytosol]
   Genes: ECUMN_2561

69. Cobinamide transport via ABC system (uptake, periplasm) (CBIuabcpp), EC 3.6.3.33
   ATP [cytosol] + Cobinamide [periplasm] + H2O [cytosol] => ADP [cytosol] + Cobinamide [cytosol] + H+ [cytosol] + Phosphate [cytosol]
   Genes: ECUMN_2002 and ECUMN_2000 and ECUMN_0156

70. Cob(1)alamin transport via ABC system (periplasm) (CBL1abcpp), EC 3.6.3.33
   ATP [cytosol] + Cob(I)alamin [periplasm] + H2O [cytosol] => ADP [cytosol] + Cob(I)alamin [cytosol] + H+ [cytosol] + Phosphate [cytosol]
   Genes: ECUMN_2002 and ECUMN_2000 and ECUMN_0156

71. L-Cysteinylglycine (Cys-Gly) transport via ABC system (periplasm) (CGLYabcpp)
   ATP [cytosol] + Cys-Gly [periplasm] + H2O [cytosol] => ADP [cytosol] + Cys-Gly [cytosol] + H+ [cytosol] + Phosphate [cytosol]
   Genes: ECUMN_4055 and ECUMN_4053 and ECUMN_4052 and ECUMN_4051 and ECUMN_4050

72. choline transport via ABC system (periplasm) (CHLabcpp)
   ATP [cytosol] + Choline [periplasm] + H2O [cytosol] => ADP [cytosol] + Choline [cytosol] + H+ [cytosol] + Phosphate [cytosol]
   Genes: ECUMN_2462 and ECUMN_2463 and ECUMN_2464 and ECUMN_2465

73. choline transport via proton symport (periplasm) (CHLt2pp)
   Choline [periplasm] + H+ [periplasm] => Choline [cytosol] + H+ [cytosol]
   Genes: ECUMN_0352

74. chitobiose transport via PEP:Pyr PTS (periplasm) (CHTBSptspp)
   N,N'-diacetylchitobiose [periplasm] + Phosphoenolpyruvate [cytosol] => diacetylchitobiose-6-phosphate [cytosol] + Pyruvate [cytosol]
   Genes: ECUMN_2738

75. CO2 transporter via diffusion (periplasm) (CO2tpp)
   CO2 [periplasm] <=> CO2 [cytosol]
   Genes: none (spontaneous)

76. coprogen transport via ABC system (periplasm) (CPGNabcpp)
   ATP [cytosol] + coprogen [periplasm] + H2O [cytosol] => ADP [cytosol] + coprogen [cytosol] + H+ [cytosol] + Phosphate [cytosol]
   Genes: ECUMN_0150 and ECUMN_0148 and ECUMN_0149

77. L-carnitine transport via ABC system (periplasm) (CRNabcpp)
   ATP [cytosol] + L-Carnitine [periplasm] + H2O [cytosol] => ADP [cytosol] + L-Carnitine [cytosol] + H+ [cytosol] + Phosphate [cytosol]
   Genes: ECUMN_3003 and ECUMN_3004 and ECUMN_3005

78. L-carnitine outward transport (H+ antiport) (CRNt2rpp)
   L-Carnitine [periplasm] + H+ [periplasm] <=> L-Carnitine [cytosol] + H+ [cytosol]
   Genes: ECUMN_4642

79. Carnitine/butyrobetaine antiporter (periplasm) (CRNt7pp)
   L-Carnitine [periplasm] + gamma-butyrobetaine [cytosol] => L-Carnitine [cytosol] + gamma-butyrobetaine [periplasm]
   Genes: ECUMN_0042

80. cytosine transport in via proton symport (periplasm) (CSNt2pp)
   Cytosine [periplasm] + H+ [periplasm] => Cytosine [cytosol] + H+ [cytosol]
   Genes: ECUMN_0379

81. crotonobetaine transport via ABC system (periplasm) (CTBTabcpp)
   ATP [cytosol] + crotonobetaine [periplasm] + H2O [cytosol] => ADP [cytosol] + crotonobetaine [cytosol] + H+ [cytosol] + Phosphate [cytosol]
   Genes: ECUMN_3003 and ECUMN_3004 and ECUMN_3005

82. cronobetaine outward transport (H+ antiport) (CTBTt2rpp)
   crotonobetaine [periplasm] + H+ [periplasm] <=> crotonobetaine [cytosol] + H+ [cytosol]
   Genes: ECUMN_4642

83. Cyanate transport via proton symport (periplasm) (CYNTt2pp)
   Cyanate [periplasm] + H+ [periplasm] => Cyanate [cytosol] + H+ [cytosol]
   Genes: ECUMN_0384

84. D-cysteine uptake via ABC system (periplasm) (CYSDabcpp)
   ATP [cytosol] + D-Cysteine [periplasm] + H2O [cytosol] => ADP [cytosol] + D-Cysteine [cytosol] + H+ [cytosol] + Phosphate [cytosol]

85. cytidine transport in via proton symport (periplasm) (CYTDt2pp)
   Cytidine [periplasm] + H+ [periplasm] => Cytidine [cytosol] + H+ [cytosol]
   Genes: ECUMN_2722 or ECUMN_3319

86. deoxyadenosine transport in via proton symport (periplasm) (DADNt2pp)
   Deoxyadenosine [periplasm] + H+ [periplasm] => Deoxyadenosine [cytosol] + H+ [cytosol]
   Genes: ECUMN_3319 or ECUMN_2722

87. D-alanine transport in via proton symport (periplasm) (DALAt2pp)
   D-Alanine [periplasm] + H+ [periplasm] => D-Alanine [cytosol] + H+ [cytosol]
   Genes: ECUMN_4743

88. M-diaminopimelic acid ABC transport (periplasm) (DAPabcpp)
   meso-2,6-Diaminoheptanedioate [periplasm] + ATP [cytosol] + H2O [cytosol] => meso-2,6-Diaminoheptanedioate [cytosol] + ADP [cytosol] + H+ [cytosol] + Phosphate [cytosol]

89. deoxycytidine transport in via proton symport (periplasm) (DCYTt2pp)
   Deoxycytidine [periplasm] + H+ [periplasm] => Deoxycytidine [cytosol] + H+ [cytosol]
   Genes: ECUMN_2722 or ECUMN_3319

90. 2-dehydro-3-deoxy-D-gluconate transport via proton symport, reversible (periplasm) (DDGLCNt2rpp)
   2-Dehydro-3-deoxy-D-gluconate [periplasm] + H+ [periplasm] <=> 2-Dehydro-3-deoxy-D-gluconate [cytosol] + H+ [cytosol]
   Genes: ECUMN_4438

91. deoxyguanosine transport in via proton symport (periplasm) (DGSNt2pp)
   Deoxyguanosine [periplasm] + H+ [periplasm] => Deoxyguanosine [cytosol] + H+ [cytosol]
   Genes: ECUMN_3319

92. Dihydroxyacetone transport via facilitated diffusion (periplasm) (DHAtpp)
   Dihydroxyacetone [periplasm] <=> Dihydroxyacetone [cytosol]

93. deoxyinosine transport in via proton symport (periplasm) (DINSt2pp)
   Deoxyinosine [periplasm] + H+ [periplasm] => Deoxyinosine [cytosol] + H+ [cytosol]
   Genes: ECUMN_3319

94. Dimethyl sulfoxide transport via diffusion (periplasm) (DMSOtpp)
   Dimethyl sulfoxide [periplasm] <=> Dimethyl sulfoxide [cytosol]
   Genes: none (spontaneous)

95. D-serine transport in via proton symport (periplasm) (DSERt2pp)
   H+ [periplasm] + D-Serine [periplasm] => H+ [cytosol] + D-Serine [cytosol]
   Genes: ECUMN_4743

96. deoxyuridine transport in via proton symport (periplasm) (DURIt2pp)
   Deoxyuridine [periplasm] + H+ [periplasm] => Deoxyuridine [cytosol] + H+ [cytosol]
   Genes: ECUMN_3319 or ECUMN_2722

97. ethanolamine transport in via proton symport (ETHAt2pp)
   Ethanolamine [periplasm] + H+ [periplasm] => Ethanolamine [cytosol] + H+ [cytosol]

98. ethanesulfonate transport via ABC system (periplasm) (ETHSO3abcpp)
   ATP [cytosol] + ethanesulfonate [periplasm] + H2O [cytosol] => ADP [cytosol] + ethanesulfonate [cytosol] + H+ [cytosol] + Phosphate [cytosol]
   Genes: ECUMN_1132 and ECUMN_1129 and ECUMN_1130

99. ethanol reversible transport via diffusion (periplasm) (ETOHtrpp)
   Ethanol [periplasm] <=> Ethanol [cytosol]
   Genes: none (spontaneous)

100. Fructose-6-phosphate transport via phosphate antiport (periplasm) (F6Pt6_2pp)
   D-Fructose 6-phosphate [periplasm] + 2 Phosphate [cytosol] => D-Fructose 6-phosphate [cytosol] + 2 Phosphate [periplasm]
   Genes: ECUMN_4195

101. formaldehyde transport via diffusion (periplasm) (FALDtpp)
   Formaldehyde [periplasm] <=> Formaldehyde [cytosol]
   Genes: none (spontaneous)

102. enterochelin transport (secretion) (FEENTERtpp)
   Enterochelin [cytosol] + H+ [periplasm] => Enterochelin [periplasm] + H+ [cytosol]
   Genes: ECUMN_0685

103. D-fructuronate transport via proton symport, reversible (periplasm) (FRUURt2rpp)
   D-Fructuronate [periplasm] + H+ [periplasm] <=> D-Fructuronate [cytosol] + H+ [cytosol]
   Genes: ECUMN_4928

104. Fructose transport via PEP:Pyr PTS (f6p generating) (periplasm) (FRUpts2pp)
   D-Fructose [periplasm] + Phosphoenolpyruvate [cytosol] => D-Fructose 6-phosphate [cytosol] + Pyruvate [cytosol]
   Genes: ECUMN_2109 and ECUMN_2110 and ECUMN_2111 and ECUMN_2737 and ECUMN_2738

105. D-fructose transport via PEP:Pyr PTS (periplasm) (FRUptspp)
   D-Fructose [periplasm] + Phosphoenolpyruvate [cytosol] => D-Fructose 1-phosphate [cytosol] + Pyruvate [cytosol]
   Genes: ECUMN_2503 and ECUMN_2505 and ECUMN_2737 and ECUMN_2738

106. L-fucose transport via proton symport (periplasm) (FUCtpp)
   L-Fucose [periplasm] + H+ [periplasm] <=> L-Fucose [cytosol] + H+ [cytosol]
   Genes: ECUMN_3130

107. Fumarate transport via proton symport (2 H) (periplasm) (FUMt2_2pp)
   Fumarate [periplasm] + 2 H+ [periplasm] => Fumarate [cytosol] + 2 H+ [cytosol]
   Genes: ECUMN_4035

108. Fumarate transport via proton symport (3 H) (periplasm) (FUMt2_3pp)
   Fumarate [periplasm] + 3 H+ [periplasm] => Fumarate [cytosol] + 3 H+ [cytosol]
   Genes: ECUMN_4673 or ECUMN_4655 or ECUMN_0714

109. sn-glycerol-3-phosphocholine transport via ABC system (periplasm) (G3PCabcpp)
   ATP [cytosol] + sn-Glycero-3-phosphocholine [periplasm] + H2O [cytosol] => ADP [cytosol] + sn-Glycero-3-phosphocholine [cytosol] + H+ [cytosol] + Phosphate [cytosol]
   Genes: ECUMN_3914 and ECUMN_3915 and ECUMN_3912 and ECUMN_3913

110. sn-glycerol-3-phosphoethanolamine transport via ABC system (periplasm) (G3PEabcpp)
   ATP [cytosol] + sn-Glycero-3-phosphoethanolamine [periplasm] + H2O [cytosol] => ADP [cytosol] + sn-Glycero-3-phosphoethanolamine [cytosol] + H+ [cytosol] + Phosphate [cytosol]
   Genes: ECUMN_3914 and ECUMN_3915 and ECUMN_3912 and ECUMN_3913

111. sn-glycerol-3-phosphoglycerol transport via ABC system (periplasm) (G3PGabcpp)
   ATP [cytosol] + Glycerophosphoglycerol [periplasm] + H2O [cytosol] => ADP [cytosol] + Glycerophosphoglycerol [cytosol] + H+ [cytosol] + Phosphate [cytosol]
   Genes: ECUMN_3914 and ECUMN_3915 and ECUMN_3912 and ECUMN_3913

112. sn-glycerol-3-phosphoethanolamine transport via ABC system (periplasm) (G3PIabcpp)
   ATP [cytosol] + sn-Glycero-3-phospho-1-inositol [periplasm] + H2O [cytosol] => ADP [cytosol] + sn-Glycero-3-phospho-1-inositol [cytosol] + H+ [cytosol] + Phosphate [cytosol]
   Genes: ECUMN_3914 and ECUMN_3915 and ECUMN_3912 and ECUMN_3913

113. sn-glycerol-3-phosphoserine transport via ABC system (periplasm) (G3PSabcpp)
   ATP [cytosol] + Glycerophosphoserine [periplasm] + H2O [cytosol] => ADP [cytosol] + Glycerophosphoserine [cytosol] + H+ [cytosol] + Phosphate [cytosol]
   Genes: ECUMN_3914 and ECUMN_3915 and ECUMN_3912 and ECUMN_3913

114. Glucose-6-phosphate transport via phosphate antiport (periplasm) (G6Pt6_2pp)
   D-Glucose 6-phosphate [periplasm] + 2 Phosphate [cytosol] => D-Glucose 6-phosphate [cytosol] + 2 Phosphate [periplasm]
   Genes: ECUMN_4195

115. L-galactonate transport via proton symport (periplasm) (GALCTNLt2pp)
   L-Galactonate [periplasm] + H+ [periplasm] => L-Galactonate [cytosol] + H+ [cytosol]
   Genes: yjjL

116. D-galactonate transport via proton symport (periplasm) (GALCTNt2pp)
   D-Galactonate [periplasm] + H+ [periplasm] => D-Galactonate [cytosol] + H+ [cytosol]
   Genes: ECUMN_4222

117. D-galactarte transport via proton symport, reversible (periplasm) (GALCTt2rpp)
   D-Galactarate [periplasm] + H+ [periplasm] <=> D-Galactarate [cytosol] + H+ [cytosol]
   Genes: ECUMN_3118 or ECUMN_3609

118. Galactitol transport via PEP:Pyr PTS (periplasm) (GALTptspp)
   Galactitol [periplasm] + Phosphoenolpyruvate [cytosol] => Galactitol 1-phosphate [cytosol] + Pyruvate [cytosol]
   Genes: ECUMN_2426 and ECUMN_2425 and ECUMN_2424 and ECUMN_2737 and ECUMN_2738

119. D-galacturonate transport via proton symport, reversible (periplasm) (GALURt2rpp)
   D-Galacturonate [periplasm] + H+ [periplasm] <=> D-Galacturonate [cytosol] + H+ [cytosol]
   Genes: ECUMN_3577

120. D-galactose transport via ABC system (periplasm) (GALabcpp), EC 3.6.3.17
   ATP [cytosol] + D-Galactose [periplasm] + H2O [cytosol] => ADP [cytosol] + D-Galactose [cytosol] + H+ [cytosol] + Phosphate [cytosol]
   Genes: (ECUMN_2482 and ECUMN_2483 and ECUMN_2481) or (ECUMN_4764 and ECUMN_4761 and ECUMN_4762 and ECUMN_4763)

121. D-galactose transport in via proton symport (periplasm) (GALt2pp)
   D-Galactose [periplasm] + H+ [periplasm] => D-Galactose [cytosol] + H+ [cytosol]
   Genes: ECUMN_3295

122. D-Glucosamine 6-phosphate transport via phosphate antiport (periplasm) (GAM6Pt6_2pp)
   D-Glucosamine 6-phosphate [periplasm] + 2 Phosphate [cytosol] => D-Glucosamine 6-phosphate [cytosol] + 2 Phosphate [periplasm]
   Genes: ECUMN_4195

123. D-glucosamine transport via PEP:Pyr PTS (periplasm) (GAMptspp)
   D-Glucosamine [periplasm] + Phosphoenolpyruvate [cytosol] => D-Glucosamine 6-phosphate [cytosol] + Pyruvate [cytosol]
   Genes: ECUMN_2109 and ECUMN_2110 and ECUMN_2111 and ECUMN_2737 and ECUMN_2738

124. D-gluconate transport via proton symport, reversible (periplasm) (GLCNt2rpp)
   D-Gluconate [periplasm] + H+ [periplasm] <=> D-Gluconate [cytosol] + H+ [cytosol]
   Genes: ECUMN_4928 or ECUMN_3899 or ECUMN_3874 or ECUMN_4797

125. D-glucarate transport via proton symport, reversible (periplasm) (GLCRt2rpp)
   D-Glucarate [periplasm] + H+ [periplasm] <=> D-Glucarate [cytosol] + H+ [cytosol]
   Genes: ECUMN_3609 or ECUMN_3118

126. D-glucuronate transport via proton symport, reversible (periplasm) (GLCURt2rpp)
   D-Glucuronate [periplasm] + H+ [periplasm] <=> D-Glucuronate [cytosol] + H+ [cytosol]
   Genes: ECUMN_4438 or ECUMN_3577

127. D-glucose transport via ABC system (periplasm) (GLCabcpp), EC 3.6.3.17
   ATP [cytosol] + D-Glucose [periplasm] + H2O [cytosol] => ADP [cytosol] + D-Glucose [cytosol] + H+ [cytosol] + Phosphate [cytosol]
   Genes: ECUMN_2482 and ECUMN_2483 and ECUMN_2481

128. D-glucose transport via PEP:Pyr PTS (periplasm) (GLCptspp)
   D-Glucose [periplasm] + Phosphoenolpyruvate [cytosol] => D-Glucose 6-phosphate [cytosol] + Pyruvate [cytosol]
   Genes: (ECUMN_2739 and ECUMN_1911 and ECUMN_2737 and ECUMN_2738) or (ECUMN_2739 and ECUMN_1279 and ECUMN_2737 and ECUMN_2738) or (ECUMN_2109 and ECUMN_2110 and ECUMN_2111 and ECUMN_2737 and ECUMN_2738)

129. D-glucose transport in via proton symport (periplasm) (GLCt2pp)
   D-Glucose [periplasm] + H+ [periplasm] => D-Glucose [cytosol] + H+ [cytosol]
   Genes: ECUMN_3295

130. L-glutamine transport via ABC system (periplasm) (GLNabcpp), EC 3.6.3.21
   ATP [cytosol] + L-Glutamine [periplasm] + H2O [cytosol] => ADP [cytosol] + L-Glutamine [cytosol] + H+ [cytosol] + Phosphate [cytosol]
   Genes: ECUMN_0955 and ECUMN_0954 and ECUMN_0953

131. L-glutamate transport via ABC system (periplasm) (GLUabcpp), EC 3.6.3.21
   ATP [cytosol] + L-Glutamate [periplasm] + H2O [cytosol] => ADP [cytosol] + L-Glutamate [cytosol] + H+ [cytosol] + Phosphate [cytosol]
   Genes: ECUMN_0749 and ECUMN_0748 and ECUMN_0747 and ECUMN_0746

132. 4-aminobutyrate/glutamate antiport (periplasm) (GLUABUTt7pp)
   4-Aminobutanoate [cytosol] + L-Glutamate [periplasm] <=> 4-Aminobutanoate [periplasm] + L-Glutamate [cytosol]
   Genes: ECUMN_1746

133. 4-aminobutyrate transport in via proton symport (periplasm) (ABUTt2pp)
   4-Aminobutanoate [periplasm] + H+ [periplasm] => 4-Aminobutanoate [cytosol] + H+ [cytosol]
   Genes: ECUMN_2987

134. L-glutamate transport via proton symport, reversible (periplasm) (GLUt2rpp)
   L-Glutamate [periplasm] + H+ [periplasm] <=> L-Glutamate [cytosol] + H+ [cytosol]
   Genes: ECUMN_4613

135. Na+/glutamate symport (periplasm) (GLUt4pp)
   L-Glutamate [periplasm] + Sodium [periplasm] => L-Glutamate [cytosol] + Sodium [cytosol]
   Genes: ECUMN_4169

136. Glyceraldehyde facilitated diffusion (periplasm) (GLYALDtpp)
   D-Glyceraldehyde [periplasm] <=> D-Glyceraldehyde [cytosol]
   Genes: ECUMN_4455

137. Glycine betaine transport via ABC system (periplasm) (GLYBabcpp)
   ATP [cytosol] + Glycine betaine [periplasm] + H2O [cytosol] => ADP [cytosol] + Glycine betaine [cytosol] + H+ [cytosol] + Phosphate [cytosol]
   Genes: ECUMN_2462 and ECUMN_2463 and ECUMN_2464 and ECUMN_2465

138. Glycine betaine transport via proton symport (periplasm) (GLYBt2pp)
   Glycine betaine [periplasm] + H+ [periplasm] => Glycine betaine [cytosol] + H+ [cytosol]
   Genes: ECUMN_4642

139. sn-Glycerol 2-phosphate transport via ABC system (periplasm) (GLYC2Pabcpp)
   ATP [cytosol] + Glycerol 2-phosphate [periplasm] + H2O [cytosol] => ADP [cytosol] + Glycerol 2-phosphate [cytosol] + H+ [cytosol] + Phosphate [cytosol]
   Genes: ECUMN_3914 and ECUMN_3915 and ECUMN_3912 and ECUMN_3913

140. sn-Glycerol 3-phosphate transport via ABC system (periplasm) (GLYC3Pabcpp), EC 3.6.3.20
   ATP [cytosol] + Glycerol 3-phosphate [periplasm] + H2O [cytosol] => ADP [cytosol] + Glycerol 3-phosphate [cytosol] + H+ [cytosol] + Phosphate [cytosol]
   Genes: ECUMN_3914 and ECUMN_3915 and ECUMN_3912 and ECUMN_3913

141. Glycerol-3-phosphate : phosphate antiporter (periplasm) (GLYC3Pt6pp)
   Glycerol 3-phosphate [periplasm] + Phosphate [cytosol] => Glycerol 3-phosphate [cytosol] + Phosphate [periplasm]
   Genes: ECUMN_2580

142. D-glycerate transport via proton symport, reversible (periplasm) (GLYCAt2rpp)
   (R)-Glycerate [periplasm] + H+ [periplasm] <=> (R)-Glycerate [cytosol] + H+ [cytosol]
   Genes: ECUMN_3118 or ECUMN_3609

143. glycolate transport via proton symport, reversible (periplasm) (GLYCLTt2rpp)
   Glycolate [periplasm] + H+ [periplasm] <=> Glycolate [cytosol] + H+ [cytosol]
   Genes: ECUMN_3450

144. glycolate transport via sodium symport (periplasm) (GLYCLTt4pp)
   Glycolate [periplasm] + Sodium [periplasm] => Glycolate [cytosol] + Sodium [cytosol]
   Genes: ECUMN_4603

145. glycerol transport via channel (periplasm) (GLYCtpp)
   Glycerol [cytosol] <=> Glycerol [periplasm]
   Genes: ECUMN_4455 (can also be spontaneous)

146. glycine transport in via proton symport (periplasm) (GLYt2pp)
   Glycine [periplasm] + H+ [periplasm] => Glycine [cytosol] + H+ [cytosol]
   Genes: ECUMN_4743

147. glycine transport in via sodium symport (periplasm) (GLYt4pp)
   Glycine [periplasm] + Sodium [periplasm] => Glycine [cytosol] + Sodium [cytosol]
   Genes: ECUMN_0007

148. guanosine transport in via proton symport (periplasm) (GSNt2pp)
   Guanosine [periplasm] + H+ [periplasm] => Guanosine [cytosol] + H+ [cytosol]
   Genes: ECUMN_3319

149. guanine transport in via proton symport (periplasm) (GUAt2pp)
   Guanine [periplasm] + H+ [periplasm] => Guanine [cytosol] + H+ [cytosol]
   Genes: ECUMN_4170

150. Guanine transport via diffusion (periplasm) (GUAtpp)
   Guanine [periplasm] <=> Guanine [cytosol]

151. H2O transport via diffusion (periplasm) (H2Otpp)
   H2O [periplasm] <=> H2O [cytosol]
   Genes: ECUMN_1070 (can also be spontaneous)

152. h2s transport (periplasm) (H2St1pp)
   Hydrogen sulfide [cytosol] => Hydrogen sulfide [periplasm]
   Genes: none (spontaneous)

153. hydrogen transport diffusion (periplasm) (H2tpp)
   H2 [periplasm] <=> H2 [cytosol]
   Genes: none (spontaneous)

154. 3-hydroxycinnamic acid transport via proton symport, reversible (periplasm) (HCINNMt2rpp)
   3-hydroxycinnamic acid [periplasm] + H+ [periplasm] <=> 3-hydroxycinnamic acid [cytosol] + H+ [cytosol]
   Genes: ECUMN_0396

155. hexanoate transport via proton symport, reversible (periplasm) (HEXt2rpp)
   H+ [periplasm] + Hexanoate (n-C6:0) [periplasm] <=> H+ [cytosol] + Hexanoate (n-C6:0) [cytosol]
   Genes: ECUMN_2561

156. L-histidine transport via ABC system (periplasm) (HISabcpp), EC 3.6.3.21
   ATP [cytosol] + H2O [cytosol] + L-Histidine [periplasm] => ADP [cytosol] + H+ [cytosol] + L-Histidine [cytosol] + Phosphate [cytosol]
   Genes: ECUMN_2649 and ECUMN_2647 and ECUMN_2646 and ECUMN_2648

157. L-histidine reversible transport via proton symport (periplasm) (HISt2rpp)
   H+ [periplasm] + L-Histidine [periplasm] <=> H+ [cytosol] + L-Histidine [cytosol]
   Genes: ECUMN_0109

158. L-homoserineserine efflux via proton symport (HOMt2pp)
   H+ [periplasm] + L-Homoserine [cytosol] => H+ [cytosol] + L-Homoserine [periplasm]
   Genes: ECUMN_0957 or ECUMN_4350

159. 3-(3-hydroxyphenyl)propionate transport via proton symport, reversible (periplasm) (HPPPNt2rpp)
   3-(3-hydroxy-phenyl)propionate [periplasm] + H+ [periplasm] <=> 3-(3-hydroxy-phenyl)propionate [cytosol] + H+ [cytosol]
   Genes: ECUMN_0396

160. Hypoxanthine transport (periplasm) (HYXNtpp)
   Hypoxanthine [periplasm] <=> Hypoxanthine [cytosol]

161. L-idonate transport via proton symport, reversible (periplasm) (IDONt2rpp), EC 3.6.3
   H+ [periplasm] + L-Idonate [periplasm] <=> H+ [cytosol] + L-Idonate [cytosol]
   Genes: ECUMN_4797

162. L-isoleucine transport via ABC system (periplasm) (ILEabcpp)
   ATP [cytosol] + H2O [cytosol] + L-Isoleucine [periplasm] => ADP [cytosol] + H+ [cytosol] + L-Isoleucine [cytosol] + Phosphate [cytosol]
   Genes: ECUMN_3916 and ECUMN_3917 and ECUMN_3919 and ECUMN_3922 and ECUMN_3918

163. L-isoleucine reversible transport via proton symport (periplasm) (ILEt2rpp)
   H+ [periplasm] + L-Isoleucine [periplasm] <=> H+ [cytosol] + L-Isoleucine [cytosol]
   Genes: ECUMN_0438

164. Na+/myo-inositol symporter (periplasm) (INOSTt4pp)
   myo-Inositol [periplasm] + Sodium [periplasm] => myo-Inositol [cytosol] + Sodium [cytosol]
   Genes: ECUMN_4211

165. inosine transport in via proton symport (periplasm) (INSt2pp)
   H+ [periplasm] + Inosine [periplasm] => H+ [cytosol] + Inosine [cytosol]
   Genes: ECUMN_3319

166. isethionate transport via ABC system (periplasm) (ISETACabcpp)
   ATP [cytosol] + H2O [cytosol] + Isethionic acid [periplasm] => ADP [cytosol] + H+ [cytosol] + Isethionic acid [cytosol] + Phosphate [cytosol]
   Genes: (ECUMN_0405 and ECUMN_0406 and ECUMN_0407) or (ECUMN_1132 and ECUMN_1129 and ECUMN_1130)

167. KDO(2)-lipid IV A transport via ABC system (periplasm) (K2L4Aabcpp)
   ATP [cytosol] + H2O [cytosol] + KDO(2)-lipid IV(A) [cytosol] => ADP [cytosol] + H+ [cytosol] + KDO(2)-lipid IV(A) [periplasm] + Phosphate [cytosol]
   Genes: ECUMN_1107

168. L-alanyl-D-glutamate transport in via proton symport (periplasm) (LALADGLUtpp)
   L-alanine-D-glutamate [periplasm] + H+ [periplasm] => L-alanine-D-glutamate [cytosol] + H+ [cytosol]
   Genes: ECUMN_1925 or ECUMN_3981 or ECUMN_4664 or ECUMN_0787